bin_41 (msysbio/microbetag): Arginine and proline metabolism
Organism: an organism or community that the file does not name
23 reactions and 30 genes.
The model file names no subsystems; reactions are grouped by the subsystem or pathway that their identifiers have in BiGG, VMH, KEGG or MetaCyc, so a group may be only a fragment of its pathway.

1. Urea-1-carboxylate amidohydrolase, EC 3.5.1.54
   Allophanate + H2O + 3 H+ => 2 CO2 + 2 NH3  (cytosol)
   Genes: bin_41.peg.4070

2. 1-Pyrroline-4-hydroxy-2-carboxylate aminohydrolase (decyclizing), EC 3.5.4.22
   2,5-Dioxopentanoate + NH3 => 1-Pyrroline-4-hydroxy-2-carboxylate + H2O + H+  (cytosol)
   Genes: bin_41.peg.4344

3. L-glutamate 5-semialdehyde dehydratase (spontaneous)
   L-Glutamate5-semialdehyde => H2O + H+ + 1-Pyrroline-5-carboxylate  (cytosol)

4. L-Proline:NADP+ 5-oxidoreductase, EC 1.5.1.2
   NADP + L-Proline <=> NADPH + 2 H+ + 1-Pyrroline-5-carboxylate  (cytosol)
   Genes: bin_41.peg.7116

5. Proline dehydrogenase, EC 1.5.99.8
   FAD + L-Proline <=> FADH2 + 1-Pyrroline-5-carboxylate  (cytosol)
   Genes: bin_41.peg.2020

6. L-Proline:NAD+ 5-oxidoreductase, EC 1.5.1.2
   NAD + L-Proline <=> NADH + 2 H+ + 1-Pyrroline-5-carboxylate  (cytosol)
   Genes: bin_41.peg.7116

7. Agmatine amidinohydrolase, EC 3.5.3.11
   Agmatine + H2O => Urea + Putrescine  (cytosol)
   Genes: bin_41.peg.7557

8. 4-Guanidinobutanamide amidohydrolase, EC 3.5.1.4
   4-Guanidinobutanamide + H2O => 4-Guanidinobutanoate + NH3  (cytosol)
   Genes: bin_41.peg.3507

9. 4-Aminobutyraldehyde:NAD+ oxidoreductase, EC 1.2.1.3
   4-Aminobutanal + H2O + NADP => GABA + NADPH + 2 H+  (cytosol)
   Genes: bin_41.peg.103 or bin_41.peg.1388 or bin_41.peg.1712

10. N-Carbamoylputrescine amidohydrolase, EC 3.5.1.53
   N-Carbamoylputrescine + H2O + 2 H+ => CO2 + NH3 + Putrescine  (cytosol)
   Genes: bin_41.peg.3507

11. trans-4-Hydroxy-L-proline 2-epimerase, EC 5.1.1.8
   trans-4-Hydroxy-L-proline <=> cis-4-Hydroxy-D-proline  (cytosol)
   Genes: bin_41.peg.4348

12. cis-4-Hydroxy-D-proline:oxygen oxidoreductase (deaminating), EC 1.4.3.3
   cis-4-Hydroxy-D-proline + O2 => H2O2 + H+ + 1-Pyrroline-4-hydroxy-2-carboxylate  (cytosol)
   Genes: bin_41.peg.4347 or bin_41.peg.6109

13. D-Proline:oxygen oxidoreductase (deaminating), EC 1.4.3.3
   D-Proline + O2 => 1-Pyrroline-2-carboxylate + H2O2 + H+  (cytosol)
   Genes: bin_41.peg.4347 or bin_41.peg.6109

14. 4-aminobutanal:NAD+ 1-oxidoreductase, EC 1.2.1.-, 1.2.1.19, 1.2.1.3
   H2O + NAD + 4-Aminobutanal => NADH + 2 H+ + GABA  (cytosol)
   Genes: bin_41.peg.103 or bin_41.peg.1388 or bin_41.peg.1712

15. L-Glutamate 5-semialdehyde:NAD+ oxidoreductase, EC 1.2.1.88, 1.5.1.12
   H2O + NAD + L-Glutamate5-semialdehyde => NADH + L-Glutamate + 2 H+  (cytosol)
   Genes: bin_41.peg.6747

16. N2-Acetyl-L-ornithine:L-glutamate N-acetyltransferase, EC 2.3.1.35
   N-Acetylornithine + L-Glutamate <=> Ornithine + N-Acetyl-L-glutamate  (cytosol)
   Genes: bin_41.peg.3912

17. L-ornithine ammonia-lyase (cyclizing; L-proline-forming), EC 4.3.1.12
   Ornithine => NH3 + L-Proline  (cytosol)
   Genes: bin_41.peg.3371

18. Carbamoyl-phosphate:L-ornithine carbamoyltransferase, EC 2.1.3.3
   Ornithine + Carbamoylphosphate => Phosphate + H+ + Citrulline  (cytosol)
   Genes: bin_41.peg.6990

19. ATP:N-acetyl-L-glutamate 5-phosphotransferase, EC 2.7.2.8
   N-Acetyl-L-glutamate + ATP <=> ADP + n-acetylglutamyl-phosphate  (cytosol)
   Genes: bin_41.peg.5335

20. N-acetyl-L-glutamate-5-semialdehyde:NADP+ 5-oxidoreductase (phosphrylating), EC 1.2.1.38
   n-acetylglutamyl-phosphate + NADPH + H+ => 2-Acetamido-5-oxopentanoate + NADP + Phosphate  (cytosol)
   Genes: bin_41.peg.4843

21. N2-Acetyl-L-ornithine:2-oxoglutarate aminotransferase, EC 2.6.1.11
   2-Oxoglutarate + N-Acetylornithine <=> L-Glutamate + 2-Acetamido-5-oxopentanoate  (cytosol)
   Genes: bin_41.peg.851 or bin_41.peg.3844

22. Acetyl-CoA:L-glutamate N-acetyltransferase, EC 2.3.1.1
   Acetyl-CoA + L-Glutamate => CoA + H+ + N-Acetyl-L-glutamate  (cytosol)
   Genes: bin_41.peg.3912 or bin_41.peg.7522 or bin_41.peg.2462 or bin_41.peg.2031 or bin_41.peg.3379 or bin_41.peg.66 or bin_41.peg.4308 or bin_41.peg.5679 or bin_41.peg.6389 or bin_41.peg.1535

23. L-Arginine amidinohydrolase, EC 3.5.3.1
   H2O + L-Arginine => Ornithine + Urea  (cytosol)
   Genes: bin_41.peg.6885